SRR22360819_bin.12 (ParkinsonLab/Chicken_microbiome): fluoroacetate and fluorothreonine biosynthesis
Organism: an organism or community that the file does not name
11 reactions and 3 genes.

- Phosphate + Adenosine <=> Ribose 1-phosphate + Adenine in the cytosol. Adenosine:phosphate alpha-D-ribosyltransferase (EC 2.4.2.1), encoded by k141_22412_10390_9653. KEGG R01561; MetaNetX MNXR103343.
- Phosphate + Deoxyadenosine <=> Adenine + deoxyribose-1-phosphate in the cytosol. Deoxyadenosine:orthophosphate ribosyltransferase (EC 2.4.2.1), encoded by k141_22412_10390_9653. KEGG R02557; MetaNetX MNXR103344.
- Phosphate + Deoxyguanosine <=> deoxyribose-1-phosphate + Guanine in the cytosol. Deoxyguanosine:orthophosphate ribosyltransferase (EC 2.4.2.2, 2.4.2.4), encoded by k141_22412_10390_9653 or k141_2346_23025_24305 or k141_60914_5815_4622. KEGG R01969; MetaNetX MNXR103346.
- Phosphate + Guanosine <=> Ribose 1-phosphate + Guanine in the cytosol. guanosine:phosphate alpha-D-ribosyltransferase (EC 2.4.2.1), encoded by k141_22412_10390_9653. KEGG R02147; MetaNetX MNXR103345.
- Phosphate + Inosine <=> Ribose 1-phosphate + HYXN in the cytosol. inosine:phosphate alpha-D-ribosyltransferase (EC 2.4.2.1), encoded by k141_22412_10390_9653. KEGG R01863; MetaNetX MNXR103347.
- Phosphate + Deoxyinosine <=> deoxyribose-1-phosphate + HYXN in the cytosol. Deoxyinosine:orthophosphate ribosyltransferase (EC 2.4.2.2, 2.4.2.4), encoded by k141_22412_10390_9653 or k141_2346_23025_24305 or k141_60914_5815_4622. KEGG R02748; MetaNetX MNXR103348.
- Phosphate + Deoxyuridine <=> Uracil + deoxyribose-1-phosphate in the cytosol. deoxyuridine:orthophosphate 2-deoxy-D-ribosyltransferase (EC 2.4.2.2, 2.4.2.4), encoded by k141_22412_10390_9653 or k141_2346_23025_24305 or k141_60914_5815_4622. KEGG R02484; MetaNetX MNXR97818.
- Phosphate + Nebularine <=> Ribose 1-phosphate + Purine in the cytosol. purine-nucleoside:phosphate ribosyltransferase (EC 2.4.2.1), encoded by k141_22412_10390_9653. KEGG R08368; MetaNetX MNXR103350.
- Phosphate + N-Ribosylnicotinamide => H+ + Ribose 1-phosphate + Nicotinamide in the cytosol. N-Ribosylnicotinamide:orthophosphate ribosyltransferase (EC 2.4.2.1), encoded by k141_22412_10390_9653. KEGG R02294; MetaNetX MNXR103048.
- Phosphate + Nicotinate D-ribonucleoside => H+ + Ribose 1-phosphate + Niacin in the cytosol. Nicotinate D-ribonucleoside:orthophosphate ribosyltransferase (EC 2.4.2.1), encoded by k141_22412_10390_9653. KEGG R02295; MetaNetX MNXR102011.
- Phosphate + Xanthosine => Ribose 1-phosphate + XAN in the cytosol. Xanthosine:orthophosphate ribosyltransferase (EC 2.4.2.1), encoded by k141_22412_10390_9653. KEGG R02297; MetaNetX MNXR103349.